Butanoate metabolism in Staphylococcus aureus M0673
Subsystem of AGORA2 Staphylococcus aureus M0673, a genome-scale metabolic model of Staphylococcus aureus M0673, version 2.01. It holds 5 reactions and 6 genes.

1. acetolactate decarboxylase, EC 4.1.1.5
   (S)-2-Acetolactate + H+ -> (R)-Acetoin + CO2  (cytosol)
   Genes: B460_RS16795 or B460_RS14875
   MetaNetX MNXR79588

2. acetoin dehydrogenase complex, EC 2.3.1.190
   (R)-Acetoin + CoA + NAD+ <-> Acetaldehyde + Acetyl-CoA + H+ + NADH  (cytosol)
   MetaNetX MNXR9077

3. R R butanediol dehydrogenase, EC 1.1.1.4
   R R 2 3 Butanediol + NAD+ <-> (R)-Acetoin + H+ + NADH  (cytosol)
   Genes: B460_RS17625 or B460_RS04450
   MetaNetX MNXR79587

4. acyl-CoA dehydrogenase (butanoyl-CoA), EC 1.3.8.1
   crotonoyl-CoA(4-) + H+ + NADH <-> Butanoyl-CoA + NAD+  (cytosol)
   Genes: B460_RS04690 or B460_RS15245
   MetaNetX MNXR410

5. acyl-CoA dehydrogenase (hexanoyl-CoA), EC 1.3.8.1
   H+ + trans-Hex-2-enoyl-CoA + NADH <-> Hexanoyl-CoA (n-C6:0CoA) + NAD+  (cytosol)
   Genes: B460_RS15245 or B460_RS04690
   MetaNetX MNXR413